Cardiolipin Biosynthesis CL(a-13:0/i-22:0/i-17:0/i-15:0) (SMP0048684, PW049591)

Organism: Homo sapiens
Category: Disease

Summary:
Cardiolipin (CL) is an important component of the inner mitochondrial membrane where it constitutes about 20% of the total lipid composition. It is essential for the optimal function of numerous enzymes that are involved in mitochondrial energy metabolism. (Wikipedia) Cardiolipin biosynthesis occurs mainly in the mitochondria, but there also exists an alternative synthesis route for CDP-diacylglycerol that takes place in the endoplasmic reticulum. This second route may supplement this pathway. All membrane-localized enzymes are coloured dark green in the image. First, dihydroxyacetone phosphate (or glycerone phosphate) from glycolysis is used by the cytosolic enzyme glycerol-3-phosphate dehydrogenase [NAD(+)] to synthesize sn-glycerol 3-phosphate. Second, the mitochondrial outer membrane enzyme glycerol-3-phosphate acyltransferase esterifies an acyl-group to the sn-1 position of sn-glycerol 3-phosphate to form 1-acyl-sn-glycerol 3-phosphate (lysophosphatidic acid or LPA). Third, the enzyme 1-acyl-sn-glycerol-3-phosphate acyltransferase converts LPA into phosphatidic acid (PA or 1,2-diacyl-sn-glycerol 3-phosphate) by esterifying an acyl-group to the sn-2 position of the glycerol backbone. PA is then transferred to the inner mitochondrial membrane to continue cardiolipin synthesis. Fourth, magnesium-dependent phosphatidate cytidylyltransferase catalyzes the conversion of PA into CDP-diacylglycerol. Fifth, CDP-diacylglycerol--glycerol-3-phosphate 3-phosphatidyltransferase synthesizes phosphatidylglycerophosphate (PGP). Sixth, phosphatidylglycerophosphatase and protein-tyrosine phosphatase dephosphorylates PGP to form phosphatidylglycerol (PG). Last, cardiolipin synthase catalyzes the synthesis of cardiolipin by transferring a phosphatidyl group from a second CDP-diacylglycerol to PG. It requires a divalent metal cation cofactor. Newly synthesized cardiolipins undergo remodeling, a process carried out by the enzyme tafazzin. A mutated tafazzin gene disrupts this post-synthetic remodeling and causes Barth syndrome (BTHS), an X-linked human disease (PMID: 16973164). BTHS patients seem to lack acyl specificity and consequently, many potential cardiolipin species can exist (PMID: 16226238).

Steps:
1. NADH + Dihydroxyacetone phosphate + Hydrogen Ion => NAD + Glycerol 3-phosphate; catalysed by Glycerol-3-phosphate dehydrogenase [NAD(+)], cytoplasmic (GPD1)
2. Anteisotridecanoyl-CoA + Glycerol 3-phosphate => Coenzyme A + LPA(a-13:0/0:0); catalysed by Glycerol-3-phosphate acyltransferase 1, mitochondrial (GPAM)
3. LPA(a-13:0/0:0) + Isodocosanoyl-CoA => Coenzyme A + PA(a-13:0/i-22:0); catalysed by 1-acyl-sn-glycerol-3-phosphate acyltransferase epsilon (AGPAT5)
4. Cytidine triphosphate + PA(a-13:0/i-22:0) => CDP-DG(a-13:0/i-22:0) + Pyrophosphate; catalysed by Phosphatidate cytidylyltransferase 2 (CDS2); EC 2.7.7.41
5. CDP-DG(a-13:0/i-22:0) + Glycerol 3-phosphate => PGP(a-13:0/i-22:0) + Cytidine monophosphate; catalysed by CDP-diacylglycerol--glycerol-3-phosphate 3-phosphatidyltransferase, mitochondrial (PGS1); EC 2.7.8.5
6. PGP(a-13:0/i-22:0) + Water => PG(a-13:0/i-22:0) + Phosphate; catalysed by Phosphatidylglycerophosphatase and protein-tyrosine phosphatase 1 (PTPMT1)
7. CDP-DG(i-17:0/i-15:0) + PG(a-13:0/i-22:0) => Cytidine monophosphate + CL(a-13:0/i-22:0/i-17:0/i-15:0); catalysed by Cardiolipin synthase (CRLS1)

Linked pathways:
Glycolysis via Dihydroxyacetone phosphate

Proteins:
Phosphatidate cytidylyltransferase 2 (CDS2, O95674); Cardiolipin synthase (CRLS1, Q9UJA2); CDP-diacylglycerol--glycerol-3-phosphate 3-phosphatidyltransferase, mitochondrial (PGS1, Q32NB8); Glycerol-3-phosphate acyltransferase 1, mitochondrial (GPAM, Q9HCL2); Glycerol-3-phosphate dehydrogenase [NAD(+)], cytoplasmic (GPD1, P21695); Phosphatidylglycerophosphatase and protein-tyrosine phosphatase 1 (PTPMT1, Q8WUK0); 1-acyl-sn-glycerol-3-phosphate acyltransferase epsilon (AGPAT5, Q9NUQ2)

Metabolites:
Anteisotridecanoyl-CoA; CDP-DG(a-13:0/i-22:0); CDP-DG(i-17:0/i-15:0); CL(a-13:0/i-22:0/i-17:0/i-15:0); Coenzyme A; Cytidine monophosphate; Cytidine triphosphate; Dihydroxyacetone phosphate; Glycerol 3-phosphate; Hydrogen Ion; Isodocosanoyl-CoA; LPA(a-13:0/0:0); NAD; NADH; PA(a-13:0/i-22:0); PG(a-13:0/i-22:0); PGP(a-13:0/i-22:0); Phosphate; Pyrophosphate; Water

References:
PMID 16678169, PMID 21173190, PMID 22409430, PMID 18238778, PMID 16460752, PMID 24549054, PMID 7772607, PMID 14702039, PMID 17974005